Pentose phosphate pathway in an organism or community that the file does not name
Subsystem of test (bgruening/galaxytools), a genome-scale metabolic model of an organism or community that the file does not name. It holds 5 reactions and 1 gene.
The model file names no subsystems; reactions are grouped by the subsystem or pathway that their identifiers have in BiGG, VMH, KEGG or MetaCyc, so a group may be only a fragment of its pathway.

reaction | equation | compartment | EC | gene rule | PMID
RPI: Ribose-5-phosphate isomerase | Alpha-D-Ribose 5-phosphate <-> D-Ribulose 5-phosphate | cytosol | 5.3.1.6 | - | -
RPE: Ribulose 5-phosphate 3-epimerase | D-Ribulose 5-phosphate <-> D-Xylulose 5-phosphate | cytosol | 5.1.3.1 | AAC77257_1 | -
TKT1: Transketolase | Alpha-D-Ribose 5-phosphate + D-Xylulose 5-phosphate <-> Glyceraldehyde 3-phosphate + Sedoheptulose 7-phosphate | cytosol | 2.2.1.1 | - | -
TALA: Transaldolase | Glyceraldehyde 3-phosphate + Sedoheptulose 7-phosphate <-> D-Erythrose 4-phosphate + D-Fructose 6-phosphate | cytosol | 2.2.1.2 | - | -
TKT2: Transketolase | D-Erythrose 4-phosphate + D-Xylulose 5-phosphate <-> D-Fructose 6-phosphate + Glyceraldehyde 3-phosphate | cytosol | 2.2.1.1 | - | -